Pathway: Pentose and glucuronate interconversions - Brucella suis ZW046
KEGG pathway bsg00040
Organism: Brucella suis ZW046 (Prokaryotes > Bacteria > Alphaproteobacteria > Brucella)
Projected from a reference pathway through KEGG orthologs, so not all of it need apply to this organism.
Class: Metabolism > Carbohydrate metabolism

## Glucuronate degradation, glucuronate => pyruvate + glyceraldehyde-3P (module M00061, complete in this genome)
Step 1: D-Glucuronate <=> D-Fructuronate (R01482, EC 5.3.1.12). Catalysed by glucuronate isomerase: IY72_15030.
Step 2: D-Fructuronate <=> D-Mannonate. D-Mannonate + NAD+ <=> D-Fructuronate + NADH + H+ (R02454, EC 1.1.1.57). Catalysed by fructuronate reductase: IY72_15020.
Step 3: D-Mannonate <=> 2-Dehydro-3-deoxy-D-gluconate. D-Mannonate <=> 2-Dehydro-3-deoxy-D-gluconate + H2O (R05606, EC 4.2.1.8). Catalysed by mannonate dehydratase: IY72_15040.
Step 4: 2-Dehydro-3-deoxy-D-gluconate <=> 2-Dehydro-3-deoxy-6-phospho-D-gluconate. ATP + 2-Dehydro-3-deoxy-D-gluconate <=> ADP + 2-Dehydro-3-deoxy-6-phospho-D-gluconate (R01541, EC 2.7.1.45). Catalysed by 2-dehydro-3-deoxygluconokinase: IY72_04010.
Step 5: 2-Dehydro-3-deoxy-6-phospho-D-gluconate <=> Pyruvate + D-Glyceraldehyde 3-phosphate. 2-Dehydro-3-deoxy-6-phospho-D-gluconate <=> D-Glyceraldehyde 3-phosphate + Pyruvate (R05605, EC 4.1.2.14). Catalysed by 2-dehydro-3-deoxyphosphogluconate aldolase / (4S)-4-hydroxy-2-oxoglutarate aldolase: IY72_11065.

## Further reactions
- UDP-glucose <=> UDP-glucuronate. UDP-glucose + H2O + 2 NAD+ <=> UDP-glucuronate + 2 NADH + 2 H+ (R00286, EC 1.1.1.22). Catalysed by UDPglucose 6-dehydrogenase: IY72_13315.
- D-Xylulose <=> D-Xylulose 5-phosphate. ATP + D-Xylulose <=> ADP + D-Xylulose 5-phosphate (R01639, EC 2.7.1.17). Catalysed by xylulokinase: IY72_02535.
- D-Glucose 1-phosphate => UDP-glucose. UTP + D-Glucose 1-phosphate <=> Diphosphate + UDP-glucose (R00289, EC 2.7.7.9). Catalysed by UTP--glucose-1-phosphate uridylyltransferase: IY72_11000.
- D-Galacturonate <=> D-Tagaturonate (R01983, EC 5.3.1.12). Catalysed by glucuronate isomerase: IY72_15030.
- D-Xylonate <=> 2-Dehydro-3-deoxy-D-xylonate. D-Xylonate <=> 2-Dehydro-3-deoxy-D-xylonate + H2O (R02429, EC 4.2.1.82). Catalysed by xylonate dehydratase: IY72_15645.
- 2,5-Dioxopentanoate => 2-Oxoglutarate. 2,5-Dioxopentanoate + NAD+ + H2O <=> 2-Oxoglutarate + NADH + H+ (R11768, EC 1.2.1.-). Catalysed by alpha-ketoglutaric semialdehyde dehydrogenase: IY72_00880.
- D-Xylose <=> D-Xylulose (R01432, EC 5.3.1.5). Catalysed by xylose isomerase: IY72_02530.
- D-Xylulose <=> D-Lyxose (R01898, EC 5.3.1.15). Catalysed by D-lyxose ketol-isomerase: IY72_06930.
- 2-Dehydro-3-deoxy-D-gluconate <=> (4S)-4,6-Dihydroxy-2,5-dioxohexanoate. 2-Dehydro-3-deoxy-D-gluconate + NAD+ <=> (4S)-4,6-Dihydroxy-2,5-dioxohexanoate + NADH + H+ (R01542, EC 1.1.1.127). Catalysed by 2-dehydro-3-deoxy-D-gluconate 5-dehydrogenase: IY72_15835.
- D-Ribulose 5-phosphate <=> D-Xylulose 5-phosphate (R01529, EC 5.1.3.1). Catalysed by ribulose-phosphate 3-epimerase: IY72_03970.
- D-Ribulose <=> D-Ribulose 5-phosphate. ATP + D-Ribulose <=> ADP + D-Ribulose 5-phosphate (R01526, EC 2.7.1.47). Catalysed by D-ribulokinase: IY72_11945.
- D-Ribulose 1-phosphate <=> Glycerone phosphate + Glycolaldehyde (R12696, EC 4.1.2.17). Catalysed by L-fuculose-phosphate aldolase: IY72_07685, IY72_16550.
- Ribitol <=> D-Ribulose. Ribitol + NAD+ <=> D-Ribulose + NADH + H+ (R01895, EC 1.1.1.56). Catalysed by ribitol 2-dehydrogenase: IY72_11940.

## Modules complete in this genome
- Glucuronate degradation, glucuronate => pyruvate + glyceraldehyde-3P (M00061)
